One subsystem of AGORA2 Shigella flexneri 2747 71, a genome-scale metabolic model of Shigella flexneri 2747 71, version 2.01: 24 reactions and 17 genes.

reaction | equation | compartment | EC | gene rule | PMID
oxidoreductase | 2-Octaprenyl-3-methyl-6-methoxy-1,4-benzoquinone + NADPH + O2 -> H2O + NADP+ + 2-Octaprenyl-3-methyl-5-hydroxy-6-methoxy-1,4-benzoquinone | cytosol | 1.14.13.- | 766157.3.736_16.peg | -
3-demethylubiquinone-9 3-o-methyltransferase | S-Adenosyl-L-methionine + 2-Octaprenyl-3-methyl-5-hydroxy-6-methoxy-1,4-benzoquinone <-> S-Adenosyl-L-homocysteine + Ubiquinone-8 | cytosol | 2.1.1.64 | 766157.3.2688_11.peg or 766157.3.2688_11.peg | -
S-adenosylmethione:2-demthylmenaquinone methyltransferase (menaquinone 8) | 2-Demethylmenaquinone 8 + S-Adenosyl-L-methionine <-> S-Adenosyl-L-homocysteine + H+ + Menaquinone 8 | cytosol | - | 766157.3.4179.peg | -
S-adenosylmethione:2-demthylmenaquinole methyltransferase (menaquinone 8) | 2-Demethylmenaquinol 8 + S-Adenosyl-L-methionine -> S-Adenosyl-L-homocysteine + H+ + Menaquinol 8 | cytosol | 2.1.1.163 | - | -
Chorismate pyruvate lyase | chorismate -> 4-hydroxybenzoate + Pyruvate | cytosol | 4.1.3.40 | 766157.3.3893_1.peg | -
Hydroxybenzoate octaprenyltransferase | 4-hydroxybenzoate + all-trans-Octaprenyl diphosphate -> 3-Octaprenyl-4-hydroxybenzoate + Diphosphate | cytosol | 2.5.1.39 | 766157.3.3894_4.peg | -
Octaprenyl-hydroxybenzoate decarboxylase | 3-Octaprenyl-4-hydroxybenzoate + H+ -> 2-Octaprenylphenol + CO2 | cytosol | 4.1.1.- | 766157.3.4171_6.peg | -
R04987 | 2-Octaprenylphenol + H+ + NADPH + O2 -> 2-Octaprenyl-6-hydroxyphenol + H2O + NADP+ | cytosol | 1.14.13.- | 766157.3.3401.peg | -
2-octaprenyl-6-hydroxyphenol methylase | 2-Octaprenyl-6-hydroxyphenol + S-Adenosyl-L-methionine -> 2-Octaprenyl-6-methoxyphenol + S-Adenosyl-L-homocysteine + H+ | cytosol | 2.1.1.222, 2.1.1.64 | 766157.3.2688_11.peg or 766157.3.2688_11.peg | -
2-octaprenyl-6-methoxyphenol hydroxylase | 2-Octaprenyl-6-methoxyphenol + O2 -> 2-Octaprenyl-6-methoxy-1,4-benzoquinone + H2O | cytosol | 1.14.13.- | 766157.3.3402.peg | -
2-octaprenyl-6-methoxyphenol hydroxylase (anaerobic) | 2-Octaprenyl-6-methoxyphenol + 2 ATP + 3 H2O + NAD+ -> 2-Octaprenyl-6-methoxy-1,4-benzoquinol + 2 ADP + 3 H+ + NADH + 2 phosphate | cytosol | 1.14.13.- | - | -
2-Octaprenyl-6-methoxy-benzoquinol methylase | 2-Octaprenyl-6-methoxy-1,4-benzoquinol + S-Adenosyl-L-methionine -> 2-Octaprenyl-3-methyl-6-methoxy- 1,4-benzoquinol + S-Adenosyl-L-homocysteine + H+ | cytosol | 2.1.1.201 | - | -
2-Octaprenyl-3-methyl-6-methoxy-1,4-benzoquinol hydroxylase (anaerobic) | 2-Octaprenyl-3-methyl-6-methoxy- 1,4-benzoquinol + 2 ATP + 3 H2O + NAD+ -> 2-Octaprenyl-3-methyl-5-hydroxy-6-methoxy-1,4-benzoquinol + 2 ADP + 3 H+ + NADH + 2 phosphate | cytosol | 1.14.13.- | - | -
3-Dimethylubiquinonol 3-methyltransferase | 2-Octaprenyl-3-methyl-5-hydroxy-6-methoxy-1,4-benzoquinol + S-Adenosyl-L-methionine -> S-Adenosyl-L-homocysteine + H+ + Ubiquinol-8 | cytosol | 2.1.1.64 | - | -
2-Octaprenylphenol hydroxylase (anaerobic) | 2-Octaprenylphenol + 2 ATP + 3 H2O + NAD+ -> 2-Octaprenyl-6-hydroxyphenol + 2 ADP + 3 H+ + NADH + 2 phosphate | cytosol | - | - | -
isochorismate synthase | chorismate <-> Isochorismate | cytosol | 5.4.99.6 | 766157.3.2726.peg | -
2-succinyl-5-enolpyruvyl-6-hydroxy-3-cyclohexene-1-carboxylic-acid synthase | 2-Oxoglutarate + H+ + Isochorismate -> 2-Succinyl-5-enolpyruvyl-6-hydroxy-3-cyclohexene-1-carboxylate + CO2 | cytosol | 2.2.1.9 | 766157.3.2725.peg | -
2-succinyl-6-hydroxy-2,4-cyclohexadiene-1-carboxylate synthase | 2-Succinyl-5-enolpyruvyl-6-hydroxy-3-cyclohexene-1-carboxylate -> 2-Succinyl-6-hydroxy-2,4-cyclohexadiene-1-carboxylate + Pyruvate | cytosol | 4.2.99.20 | 766157.3.2724.peg | -
O-succinylbenzoate-CoA synthase | 2-Succinyl-6-hydroxy-2,4-cyclohexadiene-1-carboxylate -> H2O + o-Succinylbenzoate | cytosol | 4.2.1.- | 766157.3.2722.peg | -
o-succinylbenzoate-CoA ligase | ATP + CoA + o-Succinylbenzoate -> AMP + Diphosphate + O-Succinylbenzoyl-CoA | cytosol | 6.2.1.26 | 766157.3.2721.peg | -
1,4-dihydroxy-2-naphthoyl-CoA synthase | H+ + O-Succinylbenzoyl-CoA -> 1,4-Dihydroxy-2-naphthoyl-CoA + H2O | cytosol | - | SF274771_2780 | -
1,4-dihydroxy-2-naphthoyl-CoA hydrolase | 1,4-Dihydroxy-2-naphthoyl-CoA + H2O -> CoA + 1,4-Dihydroxy-2-naphthoate + H+ | cytosol | - | 766157.3.2119.peg | -
1,4-dihydroxy-2-naphthoate octaprenyltransferase | 1,4-Dihydroxy-2-naphthoate + all-trans-Octaprenyl diphosphate -> 2-Demethylmenaquinone 8 + CO2 + H+ + Diphosphate | cytosol | - | 766157.3.4076.peg | -
naphthoate synthase | O-Succinylbenzoyl-CoA -> CoA + 1,4-Dihydroxy-2-naphthoate | cytosol | 4.1.3.36 | 766157.3.2723.peg | -

Genes: 766157.3.736_16.peg, 766157.3.3402.peg, 766157.3.4179.peg, 766157.3.3893_1.peg, 766157.3.4076.peg, SF274771_2780, 766157.3.2688_11.peg, 766157.3.3894_4.peg, 766157.3.2726.peg, 766157.3.2119.peg, 766157.3.3401.peg, 766157.3.2723.peg, 766157.3.4171_6.peg, 766157.3.2725.peg, 766157.3.2724.peg, 766157.3.2721.peg, 766157.3.2722.peg

Subsystem: Ubiquinone and other terpenoid-quinone biosynthesis